Lysine metabolism in Micrococcus luteus NCTC 2665
Subsystem of EMBL GEMs Micrococcus luteus NCTC 2665, a genome-scale metabolic model of Micrococcus luteus NCTC 2665. It holds 6 reactions and 6 genes.
The model file names no subsystems; reactions are grouped by the subsystem or pathway that their identifiers have in BiGG, VMH, KEGG or MetaCyc, so a group may be only a fragment of its pathway.

reaction | equation | compartment | EC | gene rule | PMID
Lysine oxygenase | L-Lysine + O2 → CO2 + H+ + H2O + 5-Aminopentanamide | cytosol | 1.13.12.2 | - | -
APENTAMAH | H2O + 5-Aminopentanamide → 5-Aminopentanoate + Ammonia | cytosol | 3.5.1.30 | WP_012750710.1 | -
5-aminopentanoate:2-oxoglutarate aminotransferase | 2-Oxoglutarate + 5-Aminopentanoate ⇌ L-Glutamate + 5-Oxopentanoate | cytosol | 2.6.1.48 | WP_010079704.1 | -
Glutarate-semialdehyde:NAD+ oxidoreductase | H2O + NAD+ + 5-Oxopentanoate → 2 H+ + NADH + Glutarate | cytosol | 1.2.1.20 | WP_010078816.1 or WP_010079295.1 or WP_010080175.1 | -
Glutaryl-CoA synthetase | ATP + CoA + Glutarate → ADP + Phosphate + Glutaryl-CoA | cytosol | 6.2.1.6 | - | -
Glutaryl-CoA dehydrogenase (citosol) | FAD + H+ + Glutaryl-CoA → Crotonoyl-CoA + CO2 + FADH2 | cytosol | 1.3.99.7 | WP_010079802.1 | -

Genes: WP_012750710.1, WP_010079704.1, WP_010079802.1, WP_010078816.1, WP_010079295.1, WP_010080175.1